# Metabolic pathways - Paenibacillus mucilaginosus 3016 (part 1 of 9)
KEGG pathway pmq01100
Organism: Paenibacillus mucilaginosus 3016 (Prokaryotes > Bacteria > Bacilli > Paenibacillus)
The steps and any description are KEGG's general ones. This genome's genes are matched to them by orthology.
Class: Pathway map

Fatty acid biosynthesis, elongation (module M00083, complete in this genome):
Step 1: Acetyl-[acyl-carrier protein] + Malonyl-[acyl-carrier protein] <=> Acetoacetyl-[acp]. Acetyl-[acyl-carrier protein] + Malonyl-[acyl-carrier protein] <=> Acetoacetyl-[acp] + CO2 + Acyl-carrier protein (R04355, EC 2.3.1.179). Catalysed by 3-oxoacyl-[acyl-carrier-protein] synthase II: PM3016_3895, PM3016_3896, PM3016_4559, PM3016_5199.
Step 2: Acetoacetyl-[acp] <=> (3R)-3-Hydroxybutanoyl-[acyl-carrier protein]. (3R)-3-Hydroxybutanoyl-[acyl-carrier protein] + NADP+ <=> Acetoacetyl-[acp] + NADPH + H+ (R04533, EC 1.1.1.100). Catalysed by 3-oxoacyl-[acyl-carrier protein] reductase: PM3016_1126, PM3016_1209, PM3016_1296, PM3016_1415, PM3016_1677, PM3016_3898, PM3016_4063, PM3016_4184, PM3016_5089, PM3016_5201, PM3016_5878, PM3016_6429.
Step 3: (3R)-3-Hydroxybutanoyl-[acyl-carrier protein] <=> But-2-enoyl-[acyl-carrier protein]. (3R)-3-Hydroxybutanoyl-[acyl-carrier protein] <=> But-2-enoyl-[acyl-carrier protein] + H2O (R04428, EC 4.2.1.59). Catalysed by 3-hydroxyacyl-[acyl-carrier-protein] dehydratase: PM3016_3908, PM3016_77.
Step 4: But-2-enoyl-[acyl-carrier protein] <=> Butyryl-[acp]. Butyryl-[acp] + NAD+ <=> But-2-enoyl-[acyl-carrier protein] + NADH + H+ (R04429, EC 1.3.1.9). Catalysed by enoyl-[acyl-carrier protein] reductase I: PM3016_496. Alternatively: Butyryl-[acp] + NADP+ <=> But-2-enoyl-[acyl-carrier protein] + NADPH + H+ (R04430, EC 1.3.1.10). Catalysed by enoyl-[acyl-carrier protein] reductase I: PM3016_496.
Step 5: Butyryl-[acp] + Malonyl-[acyl-carrier protein] <=> 3-Oxohexanoyl-[acp]. Butyryl-[acp] + Malonyl-[acyl-carrier protein] <=> 3-Oxohexanoyl-[acp] + CO2 + Acyl-carrier protein (R04952, EC 2.3.1.179). Catalysed by 3-oxoacyl-[acyl-carrier-protein] synthase II: PM3016_3895, PM3016_3896, PM3016_4559, PM3016_5199.
Step 6: 3-Oxohexanoyl-[acp] <=> (3R)-3-Hydroxyhexanoyl-[acyl-carrier protein]. (3R)-3-Hydroxyhexanoyl-[acyl-carrier protein] + NADP+ <=> 3-Oxohexanoyl-[acp] + NADPH + H+ (R04953, EC 1.1.1.100). Catalysed by 3-oxoacyl-[acyl-carrier protein] reductase: PM3016_1126, PM3016_1209, PM3016_1296, PM3016_1415, PM3016_1677, PM3016_3898, PM3016_4063, PM3016_4184, PM3016_5089, PM3016_5201, PM3016_5878, PM3016_6429.
Step 7: (3R)-3-Hydroxyhexanoyl-[acyl-carrier protein] <=> trans-Hex-2-enoyl-[acp]. (3R)-3-Hydroxyhexanoyl-[acyl-carrier protein] <=> trans-Hex-2-enoyl-[acp] + H2O (R04954, EC 4.2.1.59). Catalysed by 3-hydroxyacyl-[acyl-carrier-protein] dehydratase: PM3016_3908, PM3016_77.
Step 8: trans-Hex-2-enoyl-[acp] <=> Hexanoyl-[acp]. Hexanoyl-[acp] + NAD+ <=> trans-Hex-2-enoyl-[acp] + NADH + H+ (R04955, EC 1.3.1.9). Catalysed by enoyl-[acyl-carrier protein] reductase I: PM3016_496. Alternatively: Hexanoyl-[acp] + NADP+ <=> trans-Hex-2-enoyl-[acp] + NADPH + H+ (R04956, EC 1.3.1.10). Catalysed by enoyl-[acyl-carrier protein] reductase I: PM3016_496.
Step 9: Hexanoyl-[acp] + Malonyl-[acyl-carrier protein] <=> 3-Oxooctanoyl-[acp]. Hexanoyl-[acp] + Malonyl-[acyl-carrier protein] <=> 3-Oxooctanoyl-[acp] + CO2 + Acyl-carrier protein (R04957, EC 2.3.1.179). Catalysed by 3-oxoacyl-[acyl-carrier-protein] synthase II: PM3016_3895, PM3016_3896, PM3016_4559, PM3016_5199.
Step 10: 3-Oxooctanoyl-[acp] <=> (3R)-3-Hydroxyoctanoyl-[acyl-carrier protein]. (3R)-3-Hydroxyoctanoyl-[acyl-carrier protein] + NADP+ <=> 3-Oxooctanoyl-[acp] + NADPH + H+ (R04536, EC 1.1.1.100). Catalysed by 3-oxoacyl-[acyl-carrier protein] reductase: PM3016_1126, PM3016_1209, PM3016_1296, PM3016_1415, PM3016_1677, PM3016_3898, PM3016_4063, PM3016_4184, PM3016_5089, PM3016_5201, PM3016_5878, PM3016_6429.
Step 11: (3R)-3-Hydroxyoctanoyl-[acyl-carrier protein] <=> trans-Oct-2-enoyl-[acp]. (3R)-3-Hydroxyoctanoyl-[acyl-carrier protein] <=> trans-Oct-2-enoyl-[acp] + H2O (R04537, EC 4.2.1.59). Catalysed by 3-hydroxyacyl-[acyl-carrier-protein] dehydratase: PM3016_3908, PM3016_77.
Step 12: trans-Oct-2-enoyl-[acp] <=> Octanoyl-[acp]. Octanoyl-[acp] + NAD+ <=> trans-Oct-2-enoyl-[acp] + NADH + H+ (R04958, EC 1.3.1.9). Catalysed by enoyl-[acyl-carrier protein] reductase I: PM3016_496. Alternatively: Octanoyl-[acp] + NADP+ <=> trans-Oct-2-enoyl-[acp] + NADPH + H+ (R04959, EC 1.3.1.10). Catalysed by enoyl-[acyl-carrier protein] reductase I: PM3016_496.
Step 13: Octanoyl-[acp] + Malonyl-[acyl-carrier protein] <=> 3-Oxodecanoyl-[acp]. Octanoyl-[acp] + Malonyl-[acyl-carrier protein] <=> 3-Oxodecanoyl-[acp] + CO2 + Acyl-carrier protein (R04960, EC 2.3.1.179). Catalysed by 3-oxoacyl-[acyl-carrier-protein] synthase II: PM3016_3895, PM3016_3896, PM3016_4559, PM3016_5199.
Step 14: 3-Oxodecanoyl-[acp] <=> (3R)-3-Hydroxydecanoyl-[acyl-carrier protein]. (3R)-3-Hydroxydecanoyl-[acyl-carrier protein] + NADP+ <=> 3-Oxodecanoyl-[acp] + NADPH (R04534, EC 1.1.1.100). Catalysed by 3-oxoacyl-[acyl-carrier protein] reductase: PM3016_1126, PM3016_1209, PM3016_1296, PM3016_1415, PM3016_1677, PM3016_3898, PM3016_4063, PM3016_4184, PM3016_5089, PM3016_5201, PM3016_5878, PM3016_6429.
Step 15: (3R)-3-Hydroxydecanoyl-[acyl-carrier protein] <=> trans-Dec-2-enoyl-[acp]. (3R)-3-Hydroxydecanoyl-[acyl-carrier protein] <=> trans-Dec-2-enoyl-[acp] + H2O (R04535, EC 4.2.1.59). Catalysed by 3-hydroxyacyl-[acyl-carrier-protein] dehydratase: PM3016_3908, PM3016_77.
Step 16: trans-Dec-2-enoyl-[acp] <=> Decanoyl-[acp]. Decanoyl-[acp] + NAD+ <=> trans-Dec-2-enoyl-[acp] + NADH + H+ (R04961, EC 1.3.1.9). Catalysed by enoyl-[acyl-carrier protein] reductase I: PM3016_496. Alternatively: Decanoyl-[acp] + NADP+ <=> trans-Dec-2-enoyl-[acp] + NADPH + H+ (R04962, EC 1.3.1.10). Catalysed by enoyl-[acyl-carrier protein] reductase I: PM3016_496.
Step 17: Decanoyl-[acp] + Malonyl-[acyl-carrier protein] <=> 3-Oxododecanoyl-[acp]. Decanoyl-[acp] + Malonyl-[acyl-carrier protein] <=> 3-Oxododecanoyl-[acp] + CO2 + Acyl-carrier protein (R04963, EC 2.3.1.179). Catalysed by 3-oxoacyl-[acyl-carrier-protein] synthase II: PM3016_3895, PM3016_3896, PM3016_4559, PM3016_5199.
Step 18: 3-Oxododecanoyl-[acp] <=> (3R)-3-Hydroxydodecanoyl-[acyl-carrier protein]. (3R)-3-Hydroxydodecanoyl-[acyl-carrier protein] + NADP+ <=> 3-Oxododecanoyl-[acp] + NADPH + H+ (R04964, EC 1.1.1.100). Catalysed by 3-oxoacyl-[acyl-carrier protein] reductase: PM3016_1126, PM3016_1209, PM3016_1296, PM3016_1415, PM3016_1677, PM3016_3898, PM3016_4063, PM3016_4184, PM3016_5089, PM3016_5201, PM3016_5878, PM3016_6429.
Step 19: (3R)-3-Hydroxydodecanoyl-[acyl-carrier protein] <=> trans-Dodec-2-enoyl-[acp]. (3R)-3-Hydroxydodecanoyl-[acyl-carrier protein] <=> trans-Dodec-2-enoyl-[acp] + H2O (R04965, EC 4.2.1.59). Catalysed by 3-hydroxyacyl-[acyl-carrier-protein] dehydratase: PM3016_3908, PM3016_77.
Step 20: trans-Dodec-2-enoyl-[acp] <=> Dodecanoyl-[acyl-carrier protein]. Dodecanoyl-[acyl-carrier protein] + NAD+ <=> trans-Dodec-2-enoyl-[acp] + NADH + H+ (R04724, EC 1.3.1.9). Catalysed by enoyl-[acyl-carrier protein] reductase I: PM3016_496. Alternatively: Dodecanoyl-[acyl-carrier protein] + NADP+ <=> trans-Dodec-2-enoyl-[acp] + NADPH + H+ (R04725, EC 1.3.1.10). Catalysed by enoyl-[acyl-carrier protein] reductase I: PM3016_496.
Step 21: Dodecanoyl-[acyl-carrier protein] + Malonyl-[acyl-carrier protein] <=> 3-Oxotetradecanoyl-[acp]. Dodecanoyl-[acyl-carrier protein] + Malonyl-[acyl-carrier protein] <=> 3-Oxotetradecanoyl-[acp] + CO2 + Acyl-carrier protein (R04726, EC 2.3.1.179). Catalysed by 3-oxoacyl-[acyl-carrier-protein] synthase II: PM3016_3895, PM3016_3896, PM3016_4559, PM3016_5199.
Step 22: 3-Oxotetradecanoyl-[acp] <=> (3R)-3-Hydroxytetradecanoyl-[acyl-carrier protein]. (3R)-3-Hydroxytetradecanoyl-[acyl-carrier protein] + NADP+ <=> 3-Oxotetradecanoyl-[acp] + NADPH + H+ (R04566, EC 1.1.1.100). Catalysed by 3-oxoacyl-[acyl-carrier protein] reductase: PM3016_1126, PM3016_1209, PM3016_1296, PM3016_1415, PM3016_1677, PM3016_3898, PM3016_4063, PM3016_4184, PM3016_5089, PM3016_5201, PM3016_5878, PM3016_6429.
Step 23: (3R)-3-Hydroxytetradecanoyl-[acyl-carrier protein] <=> trans-Tetradec-2-enoyl-[acp]. (3R)-3-Hydroxytetradecanoyl-[acyl-carrier protein] <=> trans-Tetradec-2-enoyl-[acp] + H2O (R04568, EC 4.2.1.59). Catalysed by 3-hydroxyacyl-[acyl-carrier-protein] dehydratase: PM3016_3908, PM3016_77.
Step 24: trans-Tetradec-2-enoyl-[acp] <=> Tetradecanoyl-[acp]. Tetradecanoyl-[acp] + NAD+ <=> trans-Tetradec-2-enoyl-[acp] + NADH + H+ (R04966, EC 1.3.1.9). Catalysed by enoyl-[acyl-carrier protein] reductase I: PM3016_496. Alternatively: Tetradecanoyl-[acp] + NADP+ <=> trans-Tetradec-2-enoyl-[acp] + NADPH + H+ (R04967, EC 1.3.1.10). Catalysed by enoyl-[acyl-carrier protein] reductase I: PM3016_496.
Step 25: Tetradecanoyl-[acp] + Malonyl-[acyl-carrier protein] <=> 3-Oxohexadecanoyl-[acp]. Tetradecanoyl-[acp] + Malonyl-[acyl-carrier protein] <=> 3-Oxohexadecanoyl-[acp] + CO2 + Acyl-carrier protein (R04968, EC 2.3.1.179). Catalysed by 3-oxoacyl-[acyl-carrier-protein] synthase II: PM3016_3895, PM3016_3896, PM3016_4559, PM3016_5199.
Step 26: 3-Oxohexadecanoyl-[acp] <=> (3R)-3-Hydroxypalmitoyl-[acyl-carrier protein]. (3R)-3-Hydroxypalmitoyl-[acyl-carrier protein] + NADP+ <=> 3-Oxohexadecanoyl-[acp] + NADPH + H+ (R04543, EC 1.1.1.100). Catalysed by 3-oxoacyl-[acyl-carrier protein] reductase: PM3016_1126, PM3016_1209, PM3016_1296, PM3016_1415, PM3016_1677, PM3016_3898, PM3016_4063, PM3016_4184, PM3016_5089, PM3016_5201, PM3016_5878, PM3016_6429.
Step 27: (3R)-3-Hydroxypalmitoyl-[acyl-carrier protein] <=> trans-Hexadec-2-enoyl-[acp]. (3R)-3-Hydroxypalmitoyl-[acyl-carrier protein] <=> trans-Hexadec-2-enoyl-[acp] + H2O (R04544, EC 4.2.1.59). Catalysed by 3-hydroxyacyl-[acyl-carrier-protein] dehydratase: PM3016_3908, PM3016_77.
Step 28: trans-Hexadec-2-enoyl-[acp] <=> Hexadecanoyl-[acp]. Hexadecanoyl-[acp] + NAD+ <=> trans-Hexadec-2-enoyl-[acp] + NADH + H+ (R04969, EC 1.3.1.9). Catalysed by enoyl-[acyl-carrier protein] reductase I: PM3016_496. Alternatively: Hexadecanoyl-[acp] + NADP+ <=> trans-Hexadec-2-enoyl-[acp] + NADPH + H+ (R04970, EC 1.3.1.10). Catalysed by enoyl-[acyl-carrier protein] reductase I: PM3016_496.

Tetrahydrofolate biosynthesis, GTP => THF (module M00126, complete in this genome):
Step 1: GTP <=> Formamidopyrimidine nucleoside triphosphate. GTP + H2O <=> Formamidopyrimidine nucleoside triphosphate (R00428, EC 3.5.4.16). Catalysed by GTP cyclohydrolase IA: PM3016_484.
Step 2: Formamidopyrimidine nucleoside triphosphate <=> 2,5-Diaminopyrimidine nucleoside triphosphate. Formamidopyrimidine nucleoside triphosphate + H2O <=> 2,5-Diaminopyrimidine nucleoside triphosphate + Formate (R05046, EC 3.5.4.16). Catalysed by GTP cyclohydrolase IA: PM3016_484.
Step 3: 2,5-Diaminopyrimidine nucleoside triphosphate <=> 2,5-Diamino-6-(5'-triphosphoryl-3',4'-trihydroxy-2'-oxopentyl)-amino-4-oxopyrimidine (R05048, EC 3.5.4.16). Catalysed by GTP cyclohydrolase IA: PM3016_484.
Step 4: 2,5-Diamino-6-(5'-triphosphoryl-3',4'-trihydroxy-2'-oxopentyl)-amino-4-oxopyrimidine <=> 7,8-Dihydroneopterin 3'-triphosphate. 7,8-Dihydroneopterin 3'-triphosphate + H2O <=> 2,5-Diamino-6-(5'-triphosphoryl-3',4'-trihydroxy-2'-oxopentyl)-amino-4-oxopyrimidine (R04639, EC 3.5.4.16). Catalysed by GTP cyclohydrolase IA: PM3016_484.
Step 5: 7,8-Dihydroneopterin 3'-triphosphate <=> Dihydroneopterin phosphate. Reaction R04638. No gene is listed for this step.
Step 6: Dihydroneopterin phosphate <=> 7,8-Dihydroneopterin. Reaction R04621. No gene is listed for this step.
  Alternative to steps 5-6: 7,8-Dihydroneopterin 3'-triphosphate <=> 7,8-Dihydroneopterin. 7,8-Dihydroneopterin 3'-triphosphate + 3 H2O <=> 7,8-Dihydroneopterin + 3 Orthophosphate (R04620, EC 3.1.3.1). Catalysed by alkaline phosphatase: PM3016_5017; alkaline phosphatase D: PM3016_732.
Step 7: 7,8-Dihydroneopterin <=> 6-(Hydroxymethyl)-7,8-dihydropterin. 7,8-Dihydroneopterin <=> Glycolaldehyde + 6-(Hydroxymethyl)-7,8-dihydropterin (R03504, EC 4.1.2.25). Catalysed by 7,8-dihydroneopterin aldolase/epimerase/oxygenase: PM3016_7109.
Step 8: 6-(Hydroxymethyl)-7,8-dihydropterin <=> 6-Hydroxymethyl-7,8-dihydropterin diphosphate. ATP + 6-(Hydroxymethyl)-7,8-dihydropterin <=> AMP + 6-Hydroxymethyl-7,8-dihydropterin diphosphate (R03503, EC 2.7.6.3). Catalysed by 2-amino-4-hydroxy-6-hydroxymethyldihydropteridine diphosphokinase: PM3016_7108.
Step 9: From the product of step 7: 6-(Hydroxymethyl)-7,8-dihydropterin <=> Dihydropteroate. 6-(Hydroxymethyl)-7,8-dihydropterin + 4-Aminobenzoate <=> Dihydropteroate + H2O (R03066, EC 2.5.1.15). Catalysed by dihydropteroate synthase: PM3016_7110.
Step 10: From the product of step 8: 6-Hydroxymethyl-7,8-dihydropterin diphosphate <=> Dihydropteroate. 6-Hydroxymethyl-7,8-dihydropterin diphosphate + 4-Aminobenzoate <=> Diphosphate + Dihydropteroate (R03067, EC 2.5.1.15). Catalysed by dihydropteroate synthase: PM3016_7110.
Step 11: Dihydropteroate <=> Dihydrofolate. ATP + Dihydropteroate + L-Glutamate <=> ADP + Orthophosphate + Dihydrofolate (R02237, EC 6.3.2.12, 6.3.2.17). Catalysed by dihydrofolate synthase / folylpolyglutamate synthase: PM3016_6069.
Step 12: Dihydrofolate <=> Tetrahydrofolate. Tetrahydrofolate + NAD+ <=> Dihydrofolate + NADH + H+ (R00936, EC 1.5.1.3). Catalysed by dihydrofolate reductase: PM3016_849. Alternatively: Tetrahydrofolate + NADP+ <=> Dihydrofolate + NADPH + H+ (R00939, EC 1.5.1.3). Catalysed by dihydrofolate reductase: PM3016_849.

Pentose phosphate pathway (Pentose phosphate cycle) (module M00004, complete in this genome):
Step 1: beta-D-Glucose 6-phosphate <=> D-Glucono-1,5-lactone 6-phosphate. beta-D-Glucose 6-phosphate + NADP+ <=> D-Glucono-1,5-lactone 6-phosphate + NADPH + H+ (R02736, EC 1.1.1.363, 1.1.1.49). Catalysed by glucose-6-phosphate 1-dehydrogenase: PM3016_965. Alternatively: beta-D-Glucose 6-phosphate + NAD+ <=> D-Glucono-1,5-lactone 6-phosphate + NADH + H+ (R10907, EC 1.1.1.363). Catalysed by glucose-6-phosphate 1-dehydrogenase: PM3016_965.
Step 2: D-Glucono-1,5-lactone 6-phosphate <=> 6-Phospho-D-gluconate. D-Glucono-1,5-lactone 6-phosphate + H2O <=> 6-Phospho-D-gluconate (R02035, EC 3.1.1.31). Catalysed by 6-phosphogluconolactonase: PM3016_519, PM3016_6746.
Step 3: 6-Phospho-D-gluconate <=> D-Ribulose 5-phosphate. 6-Phospho-D-gluconate + NADP+ <=> D-Ribulose 5-phosphate + CO2 + NADPH + H+ (R01528, EC 1.1.1.44). Catalysed by 6-phosphogluconate dehydrogenase: PM3016_5312, PM3016_714. Alternatively: 6-Phospho-D-gluconate + NAD+ <=> D-Ribulose 5-phosphate + CO2 + NADH + H+ (R10221, EC 1.1.1.343). Catalysed by 6-phosphogluconate dehydrogenase: PM3016_5312, PM3016_714.
Step 4: D-Ribulose 5-phosphate <=> D-Xylulose 5-phosphate (R01529, EC 5.1.3.1). Catalysed by ribulose-phosphate 3-epimerase: PM3016_5239.
Step 5: From the product of step 3: D-Ribulose 5-phosphate <=> D-Ribose 5-phosphate. D-Ribose 5-phosphate <=> D-Ribulose 5-phosphate (R01056, EC 5.3.1.6). Catalysed by ribose 5-phosphate isomerase A: PM3016_3602; ribose 5-phosphate isomerase B: PM3016_39.
Step 6: D-Ribose 5-phosphate + D-Xylulose 5-phosphate <=> Sedoheptulose 7-phosphate + D-Glyceraldehyde 3-phosphate. Sedoheptulose 7-phosphate + D-Glyceraldehyde 3-phosphate <=> D-Ribose 5-phosphate + D-Xylulose 5-phosphate (R01641, EC 2.2.1.1). Catalysed by transketolase: PM3016_2230, PM3016_2231, PM3016_3347, PM3016_3348, PM3016_4191, PM3016_4192, PM3016_4335, PM3016_4336, PM3016_5684, PM3016_579.
Step 7: Sedoheptulose 7-phosphate + D-Glyceraldehyde 3-phosphate <=> D-Erythrose 4-phosphate + D-Fructose 6-phosphate (R08575, EC 2.2.1.2). Catalysed by transaldolase: PM3016_1917, PM3016_5683.
Step 8: D-Erythrose 4-phosphate + D-Xylulose 5-phosphate <=> D-Fructose 6-phosphate + D-Glyceraldehyde 3-phosphate. D-Fructose 6-phosphate + D-Glyceraldehyde 3-phosphate <=> D-Erythrose 4-phosphate + D-Xylulose 5-phosphate (R01067, EC 2.2.1.1). Catalysed by transketolase: PM3016_2230, PM3016_2231, PM3016_3347, PM3016_3348, PM3016_4191, PM3016_4192, PM3016_4335, PM3016_4336, PM3016_5684, PM3016_579.
Step 9: D-Fructose 6-phosphate <=> alpha-D-Glucose 6-phosphate. alpha-D-Glucose 6-phosphate <=> D-Fructose 6-phosphate (R13199, EC 5.3.1.9). Catalysed by glucose-6-phosphate isomerase: PM3016_582.
Step 10: alpha-D-Glucose 6-phosphate <=> beta-D-Glucose 6-phosphate (R02739, EC 5.3.1.9). Catalysed by glucose-6-phosphate isomerase: PM3016_582.

Valine/isoleucine biosynthesis, pyruvate => valine / 2-oxobutanoate => isoleucine (module M00019, complete in this genome):
Step 1: Pyruvate <=> (S)-2-Acetolactate. (S)-2-Acetolactate + CO2 <=> 2 Pyruvate (R00226, EC 2.2.1.6). Catalysed by acetolactate synthase I/II/III large subunit: PM3016_1018, PM3016_2718, PM3016_2721, PM3016_642; acetolactate synthase I/III small subunit: PM3016_1019, PM3016_643.
Step 2: (S)-2-Acetolactate <=> 3-Hydroxy-3-methyl-2-oxobutanoic acid (R05071, EC 1.1.1.86). Catalysed by ketol-acid reductoisomerase: PM3016_644.
Step 3: 3-Hydroxy-3-methyl-2-oxobutanoic acid => (R)-2,3-Dihydroxy-3-methylbutanoate. (R)-2,3-Dihydroxy-3-methylbutanoate + NADP+ <=> 3-Hydroxy-3-methyl-2-oxobutanoic acid + NADPH + H+ (R04440, EC 1.1.1.86). Catalysed by ketol-acid reductoisomerase: PM3016_644.
  Alternative to steps 2-3: (S)-2-Acetolactate => (R)-2,3-Dihydroxy-3-methylbutanoate. (R)-2,3-Dihydroxy-3-methylbutanoate + NADP+ <=> (S)-2-Acetolactate + NADPH + H+ (R04439, EC 1.1.1.86). Catalysed by ketol-acid reductoisomerase: PM3016_644.
Step 4: (R)-2,3-Dihydroxy-3-methylbutanoate <=> 3-Methyl-2-oxobutanoic acid. (R)-2,3-Dihydroxy-3-methylbutanoate <=> 3-Methyl-2-oxobutanoic acid + H2O (R04441, EC 4.2.1.9). Catalysed by dihydroxy-acid dehydratase: PM3016_6392.
Step 5: 3-Methyl-2-oxobutanoic acid <=> L-Valine. L-Valine + 2-Oxoglutarate <=> 3-Methyl-2-oxobutanoic acid + L-Glutamate (R01214, EC 2.6.1.42). Catalysed by branched-chain amino acid aminotransferase: PM3016_2754.
Step 6: New starting compound: 2-Oxobutanoate <=> (S)-2-Aceto-2-hydroxybutanoate. Pyruvate + 2-Oxobutanoate <=> (S)-2-Aceto-2-hydroxybutanoate + CO2 (R08648, EC 2.2.1.6). Catalysed by acetolactate synthase I/II/III large subunit: PM3016_1018, PM3016_2718, PM3016_2721, PM3016_642; acetolactate synthase I/III small subunit: PM3016_1019, PM3016_643.
Step 7: (S)-2-Aceto-2-hydroxybutanoate <=> (R)-3-Hydroxy-3-methyl-2-oxopentanoate (R05069, EC 1.1.1.86). Catalysed by ketol-acid reductoisomerase: PM3016_644.
Step 8: (R)-3-Hydroxy-3-methyl-2-oxopentanoate => (R)-2,3-Dihydroxy-3-methylpentanoate. (R)-2,3-Dihydroxy-3-methylpentanoate + NADP+ <=> (R)-3-Hydroxy-3-methyl-2-oxopentanoate + NADPH + H+ (R05068, EC 1.1.1.86). Catalysed by ketol-acid reductoisomerase: PM3016_644.
Step 9: (R)-2,3-Dihydroxy-3-methylpentanoate <=> (S)-3-Methyl-2-oxopentanoic acid. (R)-2,3-Dihydroxy-3-methylpentanoate <=> (S)-3-Methyl-2-oxopentanoic acid + H2O (R05070, EC 4.2.1.9). Catalysed by dihydroxy-acid dehydratase: PM3016_6392.
Step 10: (S)-3-Methyl-2-oxopentanoic acid <=> L-Isoleucine. L-Isoleucine + 2-Oxoglutarate <=> (S)-3-Methyl-2-oxopentanoic acid + L-Glutamate (R02199, EC 2.6.1.42). Catalysed by branched-chain amino acid aminotransferase: PM3016_2754.

Methionine salvage pathway (module M00034, complete in this genome):
Step 1: L-Methionine <=> S-Adenosyl-L-methionine. Orthophosphate + Diphosphate + S-Adenosyl-L-methionine <=> ATP + L-Methionine + H2O (R00177, EC 2.5.1.6). Catalysed by S-adenosylmethionine synthetase: PM3016_87.
Step 2: S-Adenosyl-L-methionine <=> S-Adenosylmethioninamine. S-Adenosyl-L-methionine + H+ <=> S-Adenosylmethioninamine + CO2 (R00178, EC 4.1.1.50). Catalysed by S-adenosylmethionine decarboxylase: PM3016_4743, PM3016_6086.
Step 3: S-Adenosylmethioninamine <=> 5'-Methylthioadenosine. S-Adenosylmethioninamine + Putrescine <=> 5'-Methylthioadenosine + Spermidine (R01920, EC 2.5.1.16). Catalysed by spermidine synthase: PM3016_2555, PM3016_7191.
Step 4: 5'-Methylthioadenosine <=> 5-Methylthio-D-ribose. 5'-Methylthioadenosine + H2O <=> Adenine + 5-Methylthio-D-ribose (R01401, EC 3.2.2.9). Catalysed by adenosylhomocysteine nucleosidase: PM3016_5295.
Step 5: 5-Methylthio-D-ribose <=> S-Methyl-5-thio-D-ribose 1-phosphate. ATP + 5-Methylthio-D-ribose <=> ADP + S-Methyl-5-thio-D-ribose 1-phosphate (R04143, EC 2.7.1.100). Catalysed by 5-methylthioribose kinase: PM3016_1422.
  Alternative to steps 4-5: 5'-Methylthioadenosine <=> S-Methyl-5-thio-D-ribose 1-phosphate. 5'-Methylthioadenosine + Orthophosphate <=> Adenine + S-Methyl-5-thio-D-ribose 1-phosphate (R01402, EC 2.4.2.28). Catalysed by purine-nucleoside/S-methyl-5'-thioadenosine phosphorylase / adenosine deaminase: PM3016_5497.
Step 6: S-Methyl-5-thio-D-ribose 1-phosphate <=> S-Methyl-5-thio-D-ribulose 1-phosphate (R04420, EC 5.3.1.23). Catalysed by methylthioribose-1-phosphate isomerase: PM3016_1421.
Step 7: S-Methyl-5-thio-D-ribulose 1-phosphate <=> 2,3-Diketo-5-methylthiopentyl-1-phosphate. S-Methyl-5-thio-D-ribulose 1-phosphate <=> 2,3-Diketo-5-methylthiopentyl-1-phosphate + H2O (R07392, EC 4.2.1.109). Catalysed by methylthioribulose-1-phosphate dehydratase: PM3016_5399.
Step 8: 2,3-Diketo-5-methylthiopentyl-1-phosphate <=> 2-Hydroxy-3-keto-5-methylthiopentenyl-1-phosphate (R07393, EC 5.3.2.5). Catalysed by 2,3-diketo-5-methylthiopentyl-1-phosphate enolase: PM3016_5397.
Step 9: 2-Hydroxy-3-keto-5-methylthiopentenyl-1-phosphate <=> 1,2-Dihydroxy-5-(methylthio)pent-1-en-3-one. 2-Hydroxy-3-keto-5-methylthiopentenyl-1-phosphate + H2O <=> 1,2-Dihydroxy-5-(methylthio)pent-1-en-3-one + Orthophosphate (R07394, EC 3.1.3.87). Catalysed by 2-hydroxy-3-keto-5-methylthiopentenyl-1-phosphate phosphatase: PM3016_5398.
Step 10: 1,2-Dihydroxy-5-(methylthio)pent-1-en-3-one <=> 4-Methylthio-2-oxobutanoic acid. 1,2-Dihydroxy-5-(methylthio)pent-1-en-3-one + Oxygen <=> 4-Methylthio-2-oxobutanoic acid + Formate (R07364, EC 1.13.11.54). Catalysed by 1,2-dihydroxy-3-keto-5-methylthiopentene dioxygenase: PM3016_3161.
Step 11: 4-Methylthio-2-oxobutanoic acid => L-Methionine. L-Glutamine + 4-Methylthio-2-oxobutanoic acid <=> 2-Oxoglutaramate + L-Methionine (R12507, EC 2.6.1.117). Catalysed by L-glutamine---4-(methylsulfanyl)-2-oxobutanoate aminotransferase: PM3016_5392.

Glycolysis (Embden-Meyerhof pathway), glucose => pyruvate (module M00001, complete in this genome):
Step 1: alpha-D-Glucose <=> alpha-D-Glucose 6-phosphate. ATP + alpha-D-Glucose <=> ADP + alpha-D-Glucose 6-phosphate (R01786, EC 2.7.1.2). Catalysed by glucokinase: PM3016_1814, PM3016_188, PM3016_5834.
Step 2: alpha-D-Glucose 6-phosphate <=> D-Fructose 6-phosphate. Reaction R13199 (PM3016_582), as in step 9 of module M00004.
Step 3: D-Fructose 6-phosphate <=> D-Fructose 1,6-bisphosphate. ATP + D-Fructose 6-phosphate <=> ADP + D-Fructose 1,6-bisphosphate (R00756, EC 2.7.1.11). Catalysed by 6-phosphofructokinase 1: PM3016_1902.
Step 4: D-Fructose 1,6-bisphosphate <=> Glycerone phosphate + D-Glyceraldehyde 3-phosphate (R01068, EC 4.1.2.13). Catalysed by fructose-bisphosphate aldolase, class II: PM3016_5731, PM3016_7181.
Step 5: Glycerone phosphate <=> D-Glyceraldehyde 3-phosphate. D-Glyceraldehyde 3-phosphate <=> Glycerone phosphate (R01015, EC 5.3.1.1). Catalysed by triosephosphate isomerase (TIM): PM3016_199.
Step 6: D-Glyceraldehyde 3-phosphate <=> 3-Phospho-D-glyceroyl phosphate. D-Glyceraldehyde 3-phosphate + Orthophosphate + NAD+ <=> 3-Phospho-D-glyceroyl phosphate + NADH + H+ (R01061, EC 1.2.1.12, 1.2.1.59). Catalysed by glyceraldehyde 3-phosphate dehydrogenase (phosphorylating): PM3016_197, PM3016_2321; glyceraldehyde-3-phosphate dehydrogenase (NAD(P)+) (phosphorylating): PM3016_2702. Alternatively: D-Glyceraldehyde 3-phosphate + Orthophosphate + NADP+ <=> 3-Phospho-D-glyceroyl phosphate + NADPH + H+ (R01063, EC 1.2.1.59). Catalysed by glyceraldehyde-3-phosphate dehydrogenase (NAD(P)+) (phosphorylating): PM3016_2702.
Step 7: 3-Phospho-D-glyceroyl phosphate <=> 3-Phospho-D-glycerate. ATP + 3-Phospho-D-glycerate <=> ADP + 3-Phospho-D-glyceroyl phosphate (R01512, EC 2.7.2.3). Catalysed by phosphoglycerate kinase: PM3016_198.
Step 8: 3-Phospho-D-glycerate <=> 2-Phospho-D-glycerate. 2-Phospho-D-glycerate <=> 3-Phospho-D-glycerate (R01518, EC 5.4.2.11, 5.4.2.12). Catalysed by 2,3-bisphosphoglycerate-dependent phosphoglycerate mutase: PM3016_307, PM3016_3391; 2,3-bisphosphoglycerate-independent phosphoglycerate mutase: PM3016_200; 2,3-bisphosphoglycerate-dependent phosphoglycerate mutase: PM3016_3044, PM3016_5770.
Step 9: 2-Phospho-D-glycerate <=> Phosphoenolpyruvate. 2-Phospho-D-glycerate <=> Phosphoenolpyruvate + H2O (R00658, EC 4.2.1.11). Catalysed by enolase 1/2/3: PM3016_201.
Step 10: Phosphoenolpyruvate <=> Pyruvate. ATP + Pyruvate <=> ADP + Phosphoenolpyruvate (R00200, EC 2.7.1.40). Catalysed by pyruvate kinase: PM3016_1595, PM3016_418.

Histidine biosynthesis, PRPP => histidine (module M00026, complete in this genome):
Step 1: 5-Phospho-alpha-D-ribose 1-diphosphate <=> 1-(5-Phospho-D-ribosyl)-ATP. 1-(5-Phospho-D-ribosyl)-ATP + Diphosphate <=> ATP + 5-Phospho-alpha-D-ribose 1-diphosphate (R01071, EC 2.4.2.17). Catalysed by ATP phosphoribosyltransferase: PM3016_177.
Step 2: 1-(5-Phospho-D-ribosyl)-ATP <=> Phosphoribosyl-AMP. 1-(5-Phospho-D-ribosyl)-ATP + H2O <=> Phosphoribosyl-AMP + Diphosphate (R04035, EC 3.6.1.31). Catalysed by phosphoribosyl-AMP cyclohydrolase / phosphoribosyl-ATP pyrophosphohydrolase: PM3016_182.
Step 3: Phosphoribosyl-AMP <=> 5-(5-Phospho-D-ribosylaminoformimino)-1-(5-phosphoribosyl)-imidazole-4-carboxamide. Phosphoribosyl-AMP + H2O <=> 5-(5-Phospho-D-ribosylaminoformimino)-1-(5-phosphoribosyl)-imidazole-4-carboxamide (R04037, EC 3.5.4.19). Catalysed by phosphoribosyl-AMP cyclohydrolase / phosphoribosyl-ATP pyrophosphohydrolase: PM3016_182.
Step 4: 5-(5-Phospho-D-ribosylaminoformimino)-1-(5-phosphoribosyl)-imidazole-4-carboxamide <=> N-(5'-Phospho-D-1'-ribulosylformimino)-5-amino-1-(5''-phospho-D-ribosyl)-4-imidazolecarboxamide (R04640, EC 5.3.1.16). Catalysed by phosphoribosylformimino-5-aminoimidazole carboxamide ribotide isomerase: PM3016_5031.
Step 5: N-(5'-Phospho-D-1'-ribulosylformimino)-5-amino-1-(5''-phospho-D-ribosyl)-4-imidazolecarboxamide <=> D-erythro-1-(Imidazol-4-yl)glycerol 3-phosphate. N-(5'-Phospho-D-1'-ribulosylformimino)-5-amino-1-(5''-phospho-D-ribosyl)-4-imidazolecarboxamide + L-Glutamine <=> D-erythro-1-(Imidazol-4-yl)glycerol 3-phosphate + 1-(5'-Phosphoribosyl)-5-amino-4-imidazolecarboxamide + L-Glutamate (R04558, EC 4.3.2.10). Catalysed by imidazole glycerol-phosphate synthase subunit HisF: PM3016_181; imidazole glycerol-phosphate synthase subunit HisH: PM3016_180.
Step 6: D-erythro-1-(Imidazol-4-yl)glycerol 3-phosphate <=> 3-(Imidazol-4-yl)-2-oxopropyl phosphate. D-erythro-1-(Imidazol-4-yl)glycerol 3-phosphate <=> 3-(Imidazol-4-yl)-2-oxopropyl phosphate + H2O (R03457, EC 4.2.1.19). Catalysed by imidazoleglycerol-phosphate dehydratase: PM3016_179.
Step 7: 3-(Imidazol-4-yl)-2-oxopropyl phosphate <=> L-Histidinol phosphate. L-Histidinol phosphate + 2-Oxoglutarate <=> 3-(Imidazol-4-yl)-2-oxopropyl phosphate + L-Glutamate (R03243, EC 2.6.1.9). Catalysed by histidinol-phosphate aminotransferase: PM3016_3040, PM3016_6932.
Step 8: L-Histidinol phosphate <=> L-Histidinol. L-Histidinol phosphate + H2O <=> L-Histidinol + Orthophosphate (R03013, EC 3.1.3.15). Catalysed by histidinol-phosphatase (PHP family): PM3016_183, PM3016_6279.
Step 9: L-Histidinol <=> L-Histidinal. L-Histidinol + NAD+ <=> L-Histidinal + NADH + H+ (R03012, EC 1.1.1.23). Catalysed by histidinol dehydrogenase: PM3016_178.
Step 10: L-Histidinal <=> L-Histidine. L-Histidinal + H2O + NAD+ <=> L-Histidine + NADH + H+ (R01163, EC 1.1.1.23). Catalysed by histidinol dehydrogenase: PM3016_178.

Methionine biosynthesis, aspartate => homoserine => methionine (module M00017, complete in this genome):
Step 1: L-Aspartate <=> 4-Phospho-L-aspartate. ATP + L-Aspartate <=> ADP + 4-Phospho-L-aspartate (R00480, EC 2.7.2.4). Catalysed by aspartate kinase: PM3016_2900, PM3016_5098.
Step 2: 4-Phospho-L-aspartate <=> L-Aspartate 4-semialdehyde. L-Aspartate 4-semialdehyde + Orthophosphate + NADP+ <=> 4-Phospho-L-aspartate + NADPH + H+ (R02291, EC 1.2.1.11). Catalysed by aspartate-semialdehyde dehydrogenase: PM3016_5099.
Step 3: L-Aspartate 4-semialdehyde <=> L-Homoserine. L-Homoserine + NAD+ <=> L-Aspartate 4-semialdehyde + NADH + H+ (R01773, EC 1.1.1.3). Catalysed by homoserine dehydrogenase: PM3016_6039. Alternatively: L-Homoserine + NADP+ <=> L-Aspartate 4-semialdehyde + NADPH + H+ (R01775, EC 1.1.1.3). Catalysed by homoserine dehydrogenase: PM3016_6039.
Step 4: L-Homoserine <=> O-Succinyl-L-homoserine. Succinyl-CoA + L-Homoserine <=> CoA + O-Succinyl-L-homoserine (R01777, EC 2.3.1.46). Catalysed by homoserine O-acetyltransferase/O-succinyltransferase: PM3016_1525; homoserine O-succinyltransferase/O-acetyltransferase: PM3016_6388.
Step 5: O-Succinyl-L-homoserine <=> L-Cystathionine. O-Succinyl-L-homoserine + L-Cysteine <=> L-Cystathionine + Succinate (R03260, EC 2.5.1.48). Catalysed by cystathionine gamma-synthase: PM3016_6387.
